One subsystem of filtered-Reactions.tbl (DriesClose/Validation-PaRMMoSaHN), a genome-scale metabolic model of an organism or community that the file does not name: 5 reactions and 8 genes.

1. acetyl-CoA:phosphate acetyltransferase, EC 2.3.1.8
   Phosphate + Acetyl-CoA <-> CoA + Acetylphosphate  (cytosol)
   Genes: NOEMGP_01585

2. ATP:acetate phosphotransferase, EC 2.7.2.1
   ATP + Acetate <-> ADP + Acetylphosphate  (cytosol)
   Genes: NOEMGP_01590

3. Acetyl-CoA:acetyl-CoA C-acetyltransferase, EC 2.3.1.16, 2.3.1.9
   2 Acetyl-CoA <-> CoA + Acetoacetyl-CoA  (cytosol)
   Genes: NOEMGP_10645 or NOEMGP_14215 or NOEMGP_15040

4. Butyryl-CoA dehydrogenase (Etf complex), EC 1.3.1.109
   2 NADH + Crotonyl-CoA + 2 Oxidizedferredoxin -> 2 NAD + Butyryl-CoA + 2 Reducedferredoxin  (cytosol)
   Genes: NOEMGP_09925 or NOEMGP_10620 or NOEMGP_10705

5. butanoyl-CoA:acetyl-CoA C-butanoyltransferase, EC 2.3.1.9, 2.3.1.16
   Acetyl-CoA + Butyryl-CoA <-> CoA + 3-Oxohexanoyl-CoA  (cytosol)
   Genes: NOEMGP_10645 or NOEMGP_14215 or NOEMGP_15040

Genes: NOEMGP_01585, NOEMGP_10645, NOEMGP_14215, NOEMGP_15040, NOEMGP_01590, NOEMGP_09925, NOEMGP_10620, NOEMGP_10705

Subsystem: L-lysine fermentation to acetate and butanoate